A KEGG organism pathway
Organism: Suttonella sp. R2A3 (Prokaryotes > Bacteria > other Gammaproteobacteria > Suttonella)
Genes are placed on KEGG's reference pathway by orthology. The organism may not use every step.

## Reactions
  trans-3-Hydroxycinnamate => trans-2,3-Dihydroxycinnamate. trans-3-Hydroxycinnamate + Oxygen + NADH + H+ <=> trans-2,3-Dihydroxycinnamate + H2O + NAD+ (R06787, EC 1.14.13.127). Catalysed by 3-(3-hydroxy-phenyl)propionate hydroxylase: L0B52_07790.
  5-Carboxymethyl-2-hydroxymuconate <=> 5-Carboxy-2-oxohept-3-enedioate (R04379, EC 5.3.3.10). Catalysed by 5-carboxymethyl-2-hydroxymuconate isomerase: L0B52_07150.
  3-(3-Hydroxyphenyl)propanoic acid => 3-(2,3-Dihydroxyphenyl)propanoate. 3-(3-Hydroxyphenyl)propanoic acid + Oxygen + NADH + H+ <=> 3-(2,3-Dihydroxyphenyl)propanoate + H2O + NAD+ (R06786, EC 1.14.13.127). Catalysed by 3-(3-hydroxy-phenyl)propionate hydroxylase: L0B52_07790.

The pathway described above: Degradation of aromatic compounds - Suttonella sp. R2A3
KEGG pathway sutr01220
Class: Pathway map
